Vitamin B6 metabolism in Saccharomyces cerevisiae
Subsystem of Saccharomyces cerevisiae (baker's yeast) SEED model (ModelSEED/ProjectNotebooks), a genome-scale metabolic model of Saccharomyces cerevisiae. It holds 9 reactions and 3 genes.
The model file names no subsystems; reactions are grouped by the subsystem or pathway that their identifiers have in BiGG, VMH, KEGG or MetaCyc, so a group may be only a fragment of its pathway.

- O2 + Pyridoxol ⇌ H2O2 + Pyridoxal in the cytosol. Pyridoxine:oxygen oxidoreductase (deaminating) (EC 1.1.3.12), encoded by PDX3.
- ATP + Pyridoxal → ADP + Pyridoxal phosphate in the cytosol. ATP:pyridoxal 5'-phosphotransferase (EC 2.7.1.35), encoded by unknown gene.
- O2 + Pyridoxine phosphate ⇌ Pyridoxal phosphate + H2O2 in the cytosol. Pyridoxine 5-phosphate:oxygen oxidoreductase (deaminating) (EC 1.4.3.5), encoded by PDX3.
- ATP + Pyridoxol → ADP + Pyridoxine phosphate in the cytosol. ATP:pyridoxal 5'-phosphotransferase (EC 2.7.1.35), encoded by unknown gene.
- 2-Oxoglutarate + 4-(Phosphonooxy)-threonine ⇌ L-Glutamate + 2-Oxo-3-hydroxy-4-phosphobutanoate in the cytosol. O-Phospho-4-hydroxy-L-threonine:2-oxoglutarate aminotransferase (EC 2.6.1.52), encoded by SER1.
- H2O + 4-(Phosphonooxy)-threonine → Phosphate + H+ + 4-Hydroxy-L-threonine in the cytosol. O-Phospho-4-hydroxy-L-threonine phospho-lyase (adding water) (EC 4.2.3.1), encoded by THR4.
- ATP + PM → ADP + Pyridoxamine phosphate in the cytosol. ATP:pyridoxal 5'-phosphotransferase (EC 2.7.1.35), encoded by unknown gene.
- H2O + O2 + Pyridoxamine phosphate → NH3 + Pyridoxal phosphate + H2O2 in the cytosol. Pyridoxamine-5'-phosphate:oxygen oxidoreductase (deaminating) (EC 1.4.3.5), encoded by PDX3.
- H2O + Pyridoxamine phosphate → Phosphate + H+ + PM in the cytosol. pyridoxamine-5'-phosphate phosphohydrolase (EC 3.1.3.74), encoded by unknown gene.